Pseudomonas aeruginosa UCBPP-PA14 (sidrho/Capstone-modeling): genome-scale metabolic model of Pseudomonas aeruginosa UCBPP-PA14
File iPau21_ABTGC.xml in the GitHub repository sidrho/Capstone-modeling.
creators: Jennifer Bartell (iPau1129), Anna Blazier (iPau1129), Phillip Yen (iPau1129), Dawson Payne, Alina Renz, Laura Dunphy, Taylor Lewis, Jason Papin

The model has 1588 reactions, 1325 metabolites and 1169 genes. Metabolites by compartment: default 1324, periplasm 1.

Subsystems (reactions, genes):
- Transport: 238, 272
- Exchange: 164, 0
- Fatty acid biosynthesis: 147, 20
- Glycerolipid metabolism: 90, 18
- Glycerophospholipid metabolism: 67, 23
- Purine metabolism: 62, 45
- Exchange and demand reactions: 48, 0
- Reactions with no subsystem: 47, 82
- Lipopolysaccharide biosynthesis: 41, 33
- Fatty acid metabolism: 40, 27
- Pyrimidine metabolism: 34, 29
- Arginine and proline metabolism: 29, 27
- Porphyrin and chlorophyll metabolism: 28, 33
- Glycine, serine and threonine metabolism: 21, 60
- Ubiquinone biosynthesis: 21, 16
- Cysteine and methionine metabolism: 21, 18
- Pentose phosphate pathway: 20, 21
- Oxidative phosphorylation: 19, 44
- Glycolysis / Gluconeogenesis: 18, 18
- Pyruvate metabolism: 17, 28
- Valine, leucine and isoleucine degradation: 17, 19
- Phenylalanine, tyrosine and tryptophan biosynthesis: 16, 22
- Citrate cycle (TCA cycle): 15, 26
- Butanoate metabolism: 15, 17
- Glyoxylate and dicarboxylate metabolism: 15, 20
- Folate biosynthesis: 15, 15
- Vitamin B6 metabolism: 14, 10
- Pantothenate and CoA biosynthesis: 14, 13
- Nitrogen metabolism: 13, 20
- Histidine metabolism: 13, 17
- Valine, Leucine and Isoleucine Metabolism: 13, 7
- Lysine biosynthesis: 11, 11
- Alanine, aspartate and glutamate metabolism: 11, 29
- Propanoate metabolism: 10, 16
- Nicotinate and nicotinamide metabolism: 10, 10
- Biosynthesis of siderophore group nonribosomal peptides: 10, 18
- Benzoate degradation: 10, 13
- Fructose and mannose metabolism: 10, 9
- Glycerolipid synthesis: 10, 2
- Amino sugar and nucleotide sugar metabolism: 9, 8
- Riboflavin metabolism: 9, 6
- Valine, leucine and isoleucine biosynthesis: 8, 12
- Tyrosine metabolism: 8, 17
- Glutamate metabolism: 8, 16
- Quorum sensing: 8, 9
- Terpenoid biosynthesis: 8, 5
- Phenazine biosynthesis: 8, 20
- Peptidoglycan biosynthesis: 8, 6
- Glutathione metabolism: 7, 8
- Urea cycle and metabolism of amino groups: 7, 11
- Aminoacyl-tRNA biosynthesis: 7, 9
- Methionine metabolism: 7, 7
- Sulfur metabolism: 6, 7
- Starch and sucrose metabolism: 6, 7
- Thiamine metabolism: 6, 6
- Lysine degradation: 5, 1
- Biotin metabolism: 5, 5
- Carbon Metabolism: 4, 5
- Biosynthesis of steroids: 4, 4
- One carbon pool by folate: 3, 2
- Streptomycin biosynthesis: 3, 3
- beta-Alanine metabolism: 3, 2
- Galactose metabolism: 3, 5
- Alginate synthesis: 3, 8
- Rhamnolipid synthesis: 3, 3
- Tryptophan metabolism: 3, 3
- Pentose and glucuronate interconversions: 2, 6
- Phosphonate and phosphinate metabolism: 2, 2
- Ascorbate and aldarate metabolism: 1, 4
- Benzoate degradation via CoA ligation: 1, 3
- Methane metabolism: 1, 1
- Selenoamino acid metabolism: 1, 1
- Carbohydrate Metabolism: 1, 1
- Terpenoid backbone biosynthesis: 1, 1
- Penicillin and cephalosporin biosynthesis: 1, 1
- Aminobenzoate degradation: 1, 1
- Metabolism of terpenoids and polyketides: 1, 1
- Biomass: 1, 0
- Cyanoamino acid metabolism: 1, 3

Biomass reaction P. aeruginosa PA14 biomass: 0.0001 Ubiquinol-9 + 59.81 H2O + 59.81 ATP + 0.0001 Heme + 0.56945 Putrescine + 0.0001 5-10-Methylenetetrahydrofolate + 2.5e-05 Glycogen + 0.053367 Peptidoglycan polymer (n subunits) + Protein + DNA + RNA + Lipid + 0.001 Pseudomonas aeruginosa LPS core + KDO2-lipidA => 59.81 ADP + 59.81 Phosphate + 0.69653 PPi + 59.81 H+ + Biomass